Phenylalanine metabolism in Capsella grandiflora
Subsystem of Capsella_grandiflora_SEED_model (dengxiao01/model_contorl), a genome-scale metabolic model of Capsella grandiflora. It holds 7 reactions and 12 genes.
The model file names no subsystems; reactions are grouped by the subsystem or pathway that their identifiers have in BiGG, VMH, KEGG or MetaCyc, so a group may be only a fragment of its pathway.

1. L-Phenylalanine:2-oxoglutarate aminotransferase (rxn00493_c0), EC 2.6.1.1, 2.6.1.5, 2.6.1.57
   2-Oxoglutarate + L-Phenylalanine <-> L-Glutamate + Phenylpyruvate  (cytosol_0)
   Genes: Cagra.12385s0005.1 or Cagra.7526s0002.1 or Cagra.3217s0008.1 or Cagra.1393s0003.1 or Cagra.1670s0022.1 or Cagra.1268s0045.1

2. L-Phenylalanine:2-oxoglutarate aminotransferase (rxn00493_d0), EC 2.6.1.1, 2.6.1.5, 2.6.1.57
   2-Oxoglutarate + L-Phenylalanine <-> L-Glutamate + Phenylpyruvate  (stroma_0)
   Genes: Cagra.12385s0005.1 or Cagra.7526s0002.1 or Cagra.3217s0008.1 or Cagra.1393s0003.1 or Cagra.1670s0022.1 or Cagra.1268s0045.1

3. L-Phenylalanine:2-oxoglutarate aminotransferase (rxn00493_m0), EC 2.6.1.1, 2.6.1.5, 2.6.1.57
   2-Oxoglutarate + L-Phenylalanine <-> L-Glutamate + Phenylpyruvate  (mitochondria_0)
   Genes: Cagra.12385s0005.1 or Cagra.7526s0002.1 or Cagra.3217s0008.1 or Cagra.1393s0003.1 or Cagra.1670s0022.1 or Cagra.1268s0045.1

4. L-Phenylalanine:2-oxoglutarate aminotransferase (rxn00493_x0), EC 2.6.1.1, 2.6.1.5, 2.6.1.57
   2-Oxoglutarate + L-Phenylalanine <-> L-Glutamate + Phenylpyruvate  (peroxisome_0)
   Genes: Cagra.12385s0005.1 or Cagra.7526s0002.1 or Cagra.3217s0008.1 or Cagra.1393s0003.1 or Cagra.1670s0022.1 or Cagra.1268s0045.1

5. L phenylalanine ammonia lyase trans cinnamate forming (rxn00495_c0), EC 4.3.1.24, 4.3.1.25, 4.3.1.5
   L-Phenylalanine -> NH3 + (E)-Cinnamate  (cytosol_0)
   Genes: Cagra.0666s0041.1 or Cagra.0834s0049.1 or Cagra.0612s0051.1

6. trans-Cinnamate,NADPH:oxygen oxidoreductase (2-hydroxylating) (rxn01612_c0), EC 1.14.13.14
   NADPH + O2 + H+ + (E)-Cinnamate -> H2O + NADP + trans-2-Hydroxycinnamate  (cytosol_0)
   Genes: unknown gene

7. S-Adenosyl-L-methionine:caffeoyl-CoA 3-O-methyltransferase (rxn01426_c0), EC 2.1.1.104
   S-Adenosyl-L-methionine + Caffeoyl-CoA <-> S-Adenosyl-homocysteine + H+ + Feruloyl-CoA  (cytosol_0)
   Genes: Cagra.2231s0008.1 or Cagra.0684s0042.1 or Cagra.1305s0030.1